Purine synthesis in Escherichia coli MS 69 1
Subsystem of AGORA2 Escherichia coli MS 69 1, a genome-scale metabolic model of Escherichia coli MS 69 1, version 2.01. It holds 13 reactions and 14 genes.

1. adenylsuccinate lyase (ADSL1r), EC 4.3.2.2
   N6-(1,2-Dicarboxyethyl)-AMP ⇌ AMP + Fumarate  (cytosol)
   Genes: (WP_000423742.1 or HMPREF9534_RS06900) or (WP_000423742.1 or HMPREF9534_RS06900)

2. adenylosuccinate lyase (ADSL2r), EC 4.3.2.2
   (S)-2-[5-Amino-1-(5-phospho-D-ribosyl)imidazole-4-carboxamido]succinate ⇌ 5-Amino-1-(5-Phospho-D-ribosyl)imidazole-4-carboxamide + Fumarate  (cytosol)
   Genes: (WP_000423742.1 or HMPREF9534_RS06900) or (WP_000423742.1 or HMPREF9534_RS06900)

3. Phosphoribosylaminoimidazolecarboxamide Formyltransferase (AICART), EC 2.1.2.3
   10-Formyltetrahydrofolate + 5-Amino-1-(5-Phospho-D-ribosyl)imidazole-4-carboxamide ⇌ 5-Formamido-1-(5-phospho-D-ribosyl)imidazole-4-carboxamide + 5,6,7,8-Tetrahydrofolate  (cytosol)
   Genes: 749531.3.1090_12.peg

4. IMP Cyclohydrolase (IMPC), EC 2.1.2.3, 3.5.4.10
   Water + IMP ⇌ 5-Formamido-1-(5-phospho-D-ribosyl)imidazole-4-carboxamide  (cytosol)
   Genes: 749531.3.1090_12.peg

5. Glutamine Phosphoribosyldiphosphate Amidotransferase (GLUPRT), EC 2.4.2.14
   L-glutamine + Water + 5-Phospho-alpha-D-ribose 1-diphosphate → L-glutamate + Diphosphate + 5-Phospho-beta-D-ribosylamine  (cytosol)
   Genes: 749531.3.3528.peg

6. phosphoribosylglycinamide synthetase (PRAGS), EC 6.3.4.13
   ATP + Glycine + 5-Phospho-beta-D-ribosylamine → ADP + N1-(5-Phospho-D-ribosyl)glycinamide + proton + hydrogenphosphate  (cytosol)
   Genes: 749531.3.1089.peg

7. phosphoribosylglycinamide formyltransferase, irreversible (GARFTi), EC 2.1.2.2
   10-Formyltetrahydrofolate + N1-(5-Phospho-D-ribosyl)glycinamide → N2-Formyl-N1-(5-phospho-D-ribosyl)glycinamide + proton + 5,6,7,8-Tetrahydrofolate  (cytosol)
   Genes: 749531.3.3781_3.peg or 749531.3.4767_4.peg

8. Phosphoribosylformylglycinamidine Synthase (PRFGS), EC 6.3.5.3
   ATP + N2-Formyl-N1-(5-phospho-D-ribosyl)glycinamide + L-glutamine + Water → ADP + 2-(Formamido)-N1-(5-phospho-D-ribosyl)acetamidine + L-glutamate + proton + hydrogenphosphate  (cytosol)
   Genes: 749531.3.3846_5_6.peg or 749531.3.3846_5_6.peg

9. phosphoribosylaminoimidazole synthase (PRAIS), EC 6.3.3.1
   ATP + 2-(Formamido)-N1-(5-phospho-D-ribosyl)acetamidine → ADP + 5-amino-1-(5-phospho-D-ribosyl)imidazole + 2 proton + hydrogenphosphate  (cytosol)
   Genes: 749531.3.3780_8.peg

10. Phosphoribosylaminoimidazole carboxylase (AIRC4), EC 4.1.1.21
   5-amino-1-(5-phospho-D-ribosyl)imidazole + ATP + Bicarbonate → 5-amino-1-(5-phospho-D-ribosyl)imidazole-4-carboxylate + ADP + proton + hydrogenphosphate  (cytosol)
   Genes: 749531.3.1525_9.peg

11. phosphoribosylaminoimidazolesuccinocarboxamide synthase (PRASCSi), EC 6.3.2.6
   5-amino-1-(5-phospho-D-ribosyl)imidazole-4-carboxylate + L-aspartate + ATP → (S)-2-[5-Amino-1-(5-phospho-D-ribosyl)imidazole-4-carboxamido]succinate + ADP + proton + hydrogenphosphate  (cytosol)
   Genes: 749531.3.3755_10.peg

12. GAR transformylase-T (GART), EC 2.1.2.-
   ATP + Formate + N1-(5-Phospho-D-ribosyl)glycinamide → ADP + N2-Formyl-N1-(5-phospho-D-ribosyl)glycinamide + proton + hydrogenphosphate  (cytosol)
   Genes: WP_000173482.1 or HMPREF9534_RS02265

13. Insosine Kinase (INSK), EC 2.7.1.73
   ATP + Inosine → ADP + proton + IMP  (cytosol)
   Genes: HMPREF9534_RS11290

Genes: WP_000423742.1, HMPREF9534_RS06900, 749531.3.1090_12.peg, 749531.3.1525_9.peg, 749531.3.3781_3.peg, 749531.3.4767_4.peg, WP_000173482.1, HMPREF9534_RS02265, 749531.3.3528.peg, HMPREF9534_RS11290, 749531.3.1089.peg, 749531.3.3780_8.peg, 749531.3.3755_10.peg, 749531.3.3846_5_6.peg